Gut microbiome atlas model msp_0331: Phenylalanine, tyrosine and tryptophan biosynthesis
Organism: Oscillibacter sp. KLE 1728 & KLE 1745 & sp. PEA192 / Oscillospiraceae VE202-24 (metagenomic species pangenome msp_0331)
14 reactions.
The model file names no subsystems; reactions are grouped by the subsystem or pathway that their identifiers have in BiGG, VMH, KEGG or MetaCyc, so a group may be only a fragment of its pathway.

reaction | equation | compartment | EC | gene rule | PMID
L-Serine hydro-lyase (adding indoleglycerol-phosphate) | L-Serine + indol → H2O + L-Tryptophan | cytosol | 4.2.1.20 | - | -
L-Arogenate hydro-lyase (decarboxylating) | H+ + Pretyrosine → H2O + CO2 + L-Phenylalanine | cytosol | 4.2.1.51, 4.2.1.91 | - | -
N-(5-Phospho-D-ribosyl)anthranilate:pyrophosphate | Anthranilate + PRPP → PPi + N-5-phosphoribosyl-anthranilate | cytosol | 2.4.2.18 | - | -
Phosphoenolpyruvate:D-erythrose-4-phosphate | H2O + Phosphoenolpyruvate + D-Erythrose4-phosphate → Phosphate + H+ + DAHP | cytosol | 2.5.1.54, 4.1.2.15 | - | -
2-Dehydro-3-deoxy-D-arabino-heptonate 7-phosphate phosphate-lyase | DAHP → Phosphate + H+ + 5-Dehydroquinate | cytosol | 4.2.3.4, 4.6.1.3 | - | -
3-Dehydroquinate hydro-lyase | 5-Dehydroquinate → H2O + 3-Dehydroshikimate | cytosol | 4.2.1.10 | - | -
Shikimate:NADP+ 5-oxidoreductase | NADP + Shikimate ⇌ NADPH + H+ + 3-Dehydroshikimate | cytosol | 1.1.1.25, 1.1.1.282 | - | -
(1S,2R)-1-C-(indol-3-yl)glycerol 3-phosphate | Glyceraldehyde3-phosphate + indol → Indoleglycerol phosphate | cytosol | 4.1.2.8, 4.2.1.20 | - | -
ATP:shikimate 3-phosphotransferase | ATP + Shikimate → ADP + 3-phosphoshikimate | cytosol | 2.7.1.71 | - | -
Phosphoenolpyruvate:3-phosphoshikimate | Phosphoenolpyruvate + 3-phosphoshikimate ⇌ Phosphate + H+ + 5-O--1-Carboxyvinyl-3-phosphoshikimate | cytosol | 2.5.1.19 | - | -
5-O-(1-Carboxyvinyl)-3-phosphoshikimate phosphate-lyase | 5-O--1-Carboxyvinyl-3-phosphoshikimate → Phosphate + H+ + Chorismate | cytosol | 4.2.3.5 | - | -
Chorismate pyruvatemutase | Chorismate → Prephenate | cytosol | 5.4.99.5 | - | -
Prephenate hydro-lyase (decarboxylating) | H+ + Prephenate → H2O + CO2 + Phenylpyruvate | cytosol | 4.2.1.51, 4.2.1.91 | - | -
Prephenate:NAD+ oxidoreductase(decarboxylating) | NAD + Prephenate → NADH + CO2 + p-hydroxyphenylpyruvate | cytosol | 1.3.1.12, 1.3.1.43, 1.3.1.52 | - | -